Transport, Outer Membrane Porin in Brevibacillus brevis NBRC 100599 NBRC 100599 47
Subsystem of EMBL GEMs Brevibacillus brevis NBRC 100599 NBRC 100599 47, a genome-scale metabolic model of Brevibacillus brevis NBRC 100599 NBRC 100599 47. It holds 86 reactions and 2 genes.
The model file names no subsystems; reactions are grouped by the subsystem or pathway that their identifiers have in BiGG, VMH, KEGG or MetaCyc, so a group may be only a fragment of its pathway.

1. 23cAMP transport via diffusion (extracellular to periplasm)
   2',3'-Cyclic AMP [extracellular space] ⇌ 2',3'-Cyclic AMP [periplasm]

2. 23cCMP transport via diffusion (extracellular to periplasm)
   2',3'-Cyclic CMP [extracellular space] ⇌ 2',3'-Cyclic CMP [periplasm]

3. 23cGMP transport via diffusion (extracellular to periplasm)
   2',3'-Cyclic GMP [extracellular space] ⇌ 2',3'-Cyclic GMP [periplasm]

4. 23cUMP transport via diffusion (extracellular to periplasm)
   2',3'-Cyclic UMP [extracellular space] ⇌ 2',3'-Cyclic UMP [periplasm]

5. LalaDgluMdap (tripeptide) transport via diffusion (extracellular to periplasm)
   L-alanine-D-glutamate-meso-2,6-diaminoheptanedioate [extracellular space] ⇌ L-alanine-D-glutamate-meso-2,6-diaminoheptanedioate [periplasm]

6. Acetoacetate transport via diffusion (extracellular to periplasm)
   Acetoacetate [extracellular space] ⇌ Acetoacetate [periplasm]

7. N-Acetyl-D-glucosamine transport via diffusion (extracellular to periplasm)
   N-Acetyl-D-glucosamine [extracellular space] ⇌ N-Acetyl-D-glucosamine [periplasm]

8. Acetate transport via diffusion (extracellular to periplasm)
   Acetate [extracellular space] ⇌ Acetate [periplasm]
   Genes: WP_012684608.1 or WP_015893540.1

9. Alpha-ketoglutarate transport via diffusion (extracellular to periplasm)
   2-Oxoglutarate [extracellular space] ⇌ 2-Oxoglutarate [periplasm]

10. L-alanine transport via diffusion (extracellular to periplasm)
   L-Alanine [extracellular space] ⇌ L-Alanine [periplasm]

11. Allantoin transport via diffusion (extracellular to periplasm)
   Allantoin [extracellular space] ⇌ Allantoin [periplasm]

12. GlcNAc-anhMurNAc transport via diffusion (extracellular to periplasm)
   N-Acetyl-D-glucosamine(anhydrous)N-Acetylmuramic acid [extracellular space] ⇌ N-Acetyl-D-glucosamine(anhydrous)N-Acetylmuramic acid [periplasm]

13. Arbutin transport via diffusion (extracellular to periplasm)
   Arbutin [extracellular space] → Arbutin [periplasm]

14. L-arginine transport via diffusion (extracellular to periplasm)
   L-Arginine [extracellular space] ⇌ L-Arginine [periplasm]

15. L-aspartate transport via diffusion (extracellular to periplasm)
   L-Aspartate [extracellular space] ⇌ L-Aspartate [periplasm]

16. Beta-alanine transport via diffusion (extracellular to periplasm)
   Beta-Alanine [extracellular space] ⇌ Beta-Alanine [periplasm]

17. Butanesulfonate transport via diffusion (extracellular to periplasm)
   Butanesulfonate [extracellular space] ⇌ Butanesulfonate [periplasm]
   Genes: WP_012684608.1 or WP_015893540.1

18. Butyrate transport via diffusion (extracellular to periplasm)
   Butyrate (n-C4:0) [extracellular space] ⇌ Butyrate (n-C4:0) [periplasm]
   Genes: WP_012684608.1 or WP_015893540.1

19. Calcium (Ca+2) transport via diffusion (extracellular to periplasm), EC 3.6.3.8
   Calcium [extracellular space] ⇌ Calcium [periplasm]
   Genes: WP_012684608.1 or WP_015893540.1

20. Cadmium (Cd+2) transport via diffusion (extracellular to periplasm)
   Cadmium [extracellular space] ⇌ Cadmium [periplasm]
   Genes: WP_012684608.1 or WP_015893540.1

21. L-Cysteinylglycine transport via diffusion (extracellular to periplasm)
   Cys-Gly [extracellular space] ⇌ Cys-Gly [periplasm]

22. Choline transport via diffusion (extracellular to periplasm)
   Choline [extracellular space] ⇌ Choline [periplasm]

23. Chloride (Cl-1) transport via diffusion (extracellular to periplasm)
   Chloride [extracellular space] ⇌ Chloride [periplasm]
   Genes: WP_012684608.1 or WP_015893540.1

24. CO2 transport via diffusion (extracellular to periplasm)
   CO2 [extracellular space] ⇌ CO2 [periplasm]
   Genes: WP_012684608.1 or WP_015893540.1

25. Cobalt (Co+2) transport via diffusion (extracellular to periplasm)
   Co2+ [extracellular space] ⇌ Co2+ [periplasm]
   Genes: WP_012684608.1 or WP_015893540.1

26. Copper (Cu+2) transport via diffusion (extracellular to periplasm)
   Cu2+ [extracellular space] ⇌ Cu2+ [periplasm]
   Genes: WP_012684608.1 or WP_015893540.1

27. Copper (Cu+1) transport via diffusion (extracellular to periplasm)
   Cu+ [extracellular space] ⇌ Cu+ [periplasm]
   Genes: WP_012684608.1 or WP_015893540.1

28. Decanoate transport via diffusion (extracellular to periplasm)
   Decanoate (n-C10:0) [extracellular space] ⇌ Decanoate (n-C10:0) [periplasm]

29. D-serine transport via diffusion (extracellular to periplasm)
   D-Serine [extracellular space] ⇌ D-Serine [periplasm]

30. Ethanolamine transport via diffusion (extracellular)
   Ethanolamine [extracellular space] ⇌ Ethanolamine [periplasm]

31. Ethanol transport via diffusion (extracellular to periplasm)
   Ethanol [extracellular space] ⇌ Ethanol [periplasm]
   Genes: WP_012684608.1 or WP_015893540.1

32. Iron (II) transport via diffusion (extracellular to periplasm)
   Fe2+ [extracellular space] ⇌ Fe2+ [periplasm]
   Genes: WP_012684608.1 or WP_015893540.1

33. Iron (III) transport via diffusion (extracellular to periplasm)
   Fe3+ [extracellular space] ⇌ Fe3+ [periplasm]
   Genes: WP_012684608.1 or WP_015893540.1

34. Ferrioxamine B transport via diffusion extracellular to periplasm
   Ferrioxamine-B [extracellular space] ⇌ Ferrioxamine-B [periplasm]

35. Ferrioxamine G transport via diffusion extracellular to periplasm
   Ferrioxamine-G [extracellular space] ⇌ Ferrioxamine-G [periplasm]

36. Formate transport via diffusion (extracellular to periplasm)
   Formate [extracellular space] ⇌ Formate [periplasm]
   Genes: WP_012684608.1 or WP_015893540.1

37. Fumarate transport via diffusion (extracellular to periplasm)
   Fumarate [extracellular space] ⇌ Fumarate [periplasm]

38. Glycero-3-phosphocholine transport via diffusion (extracellular to periplasm)
   Sn-Glycero-3-phosphocholine [extracellular space] ⇌ Sn-Glycero-3-phosphocholine [periplasm]

39. Glycerophoglycerol transport via diffusion (extracellular to periplasm)
   Glycerophosphoglycerol [extracellular space] ⇌ Glycerophosphoglycerol [periplasm]

40. Glycero-3-phospho-1-inositol transport via diffusion (extracellular to periplasm)
   Sn-Glycero-3-phospho-1-inositol [extracellular space] ⇌ Sn-Glycero-3-phospho-1-inositol [periplasm]

41. Glycerophosphserine transport via diffusion (extracellular to periplasm)
   Glycerophosphoserine [extracellular space] ⇌ Glycerophosphoserine [periplasm]

42. D-galacturonate transport via diffusion (extracellular to periplasm)
   D-Galacturonate [extracellular space] ⇌ D-Galacturonate [periplasm]
   Genes: WP_012684608.1 or WP_015893540.1

43. Glucose transport via diffusion (extracellular to periplasm)
   D-Glucose [extracellular space] ⇌ D-Glucose [periplasm]

44. D-glucuronat transport via diffusion (extracellular to periplasm)
   D-Glucuronate [extracellular space] ⇌ D-Glucuronate [periplasm]
   Genes: WP_012684608.1 or WP_015893540.1

45. Glycerol-3-phosphate transport via diffusion (extracellular to periplasm)
   Glycerol 3-phosphate [extracellular space] ⇌ Glycerol 3-phosphate [periplasm]

46. Glycerol transport via diffusion (extracellular to periplasm)
   Glycerol [extracellular space] ⇌ Glycerol [periplasm]
   Genes: WP_012684608.1 or WP_015893540.1

47. Glycine transport via diffusion (extracellular to periplasm)
   Glycine [extracellular space] ⇌ Glycine [periplasm]

48. Guanosine transport via diffusion (extracellular to periplasm)
   Guanosine [extracellular space] ⇌ Guanosine [periplasm]

49. H2O transport via diffusion (extracellular to periplasm)
   H2O [extracellular space] ⇌ H2O [periplasm]
   Genes: WP_012684608.1 or WP_015893540.1 (can also be spontaneous)

50. Hydrogen transport via diffusion (extracellular to periplasm)
   H2 [extracellular space] ⇌ H2 [periplasm]
   Genes: WP_012684608.1 or WP_015893540.1

51. L-histidine transport via diffusion (extracellular to periplasm)
   L-Histidine [extracellular space] ⇌ L-Histidine [periplasm]

52. Proton transport via diffusion (extracellular to periplasm)
   H+ [extracellular space] ⇌ H+ [periplasm]
   Genes: WP_012684608.1 or WP_015893540.1

53. Hypoxanthine transport via diffusion (extracellular to periplasm)
   Hypoxanthine [extracellular space] ⇌ Hypoxanthine [periplasm]
   Genes: WP_012684608.1 or WP_015893540.1

54. L-isoleucine transport via diffusion (extracellular to periplasm)
   L-Isoleucine [extracellular space] ⇌ L-Isoleucine [periplasm]
   Genes: WP_012684608.1 or WP_015893540.1

55. Inositol transport via diffusion (extracellular to periplasm)
   Myo-Inositol [extracellular space] ⇌ Myo-Inositol [periplasm]

56. Potassium transport via diffusion (extracellular to periplasm)
   Potassium [extracellular space] ⇌ Potassium [periplasm]
   Genes: WP_012684608.1 or WP_015893540.1

57. L-leucine transport via diffusion (extracellular to periplasm)
   L-Leucine [extracellular space] ⇌ L-Leucine [periplasm]
   Genes: WP_012684608.1 or WP_015893540.1

58. L-lysine transport via diffusion (extracellular to periplasm)
   L-Lysine [extracellular space] ⇌ L-Lysine [periplasm]
   Genes: WP_012684608.1 or WP_015893540.1

59. D-Malate transport via diffusion (extracellular to periplasm)
   D-Malate [extracellular space] ⇌ D-Malate [periplasm]

60. Methanol transport via diffusion (extracellular to periplasm)
   Methanol [extracellular space] ⇌ Methanol [periplasm]
   Genes: WP_012684608.1 or WP_015893540.1

61. Magnesium (Mg+2) transport via diffusion (extracellular to periplasm)
   Magnesium [extracellular space] ⇌ Magnesium [periplasm]
   Genes: WP_012684608.1 or WP_015893540.1

62. Manganese (Mn+2) transport via diffusion (extracellular to periplasm)
   Mn2+ [extracellular space] ⇌ Mn2+ [periplasm]
   Genes: WP_012684608.1 or WP_015893540.1

63. Molybdate transport via diffusion (extracellular to periplasm)
   Molybdate [extracellular space] ⇌ Molybdate [periplasm]
   Genes: WP_012684608.1 or WP_015893540.1

64. Methanesulfonate transport via diffusion (extracellular to periplasm)
   Methanesulfonate [extracellular space] ⇌ Methanesulfonate [periplasm]
   Genes: WP_012684608.1 or WP_015893540.1

65. Nitrious oxide transport via diffusion (extracellular to periplasm)
   Nitrous oxide [extracellular space] ⇌ Nitrous oxide [periplasm]

66. Sodium transport via diffusion (extracellular to periplasm)
   Sodium [extracellular space] ⇌ Sodium [periplasm]
   Genes: WP_012684608.1 or WP_015893540.1

67. Ammonia transport via diffusion (extracellular to periplasm)
   Ammonium [extracellular space] ⇌ Ammonium [periplasm]
   Genes: WP_012684608.1 or WP_015893540.1 (can also be spontaneous)

68. Nickel transport via diffusion (extracellular to periplasm)
   Nickel [extracellular space] ⇌ Nickel [periplasm]
   Genes: WP_012684608.1 or WP_015893540.1

69. NMN transport via diffusion (extracellular to periplasm)
   NMN [extracellular space] ⇌ NMN [periplasm]

70. Nitrite transport via diffusion (extracellular to periplasm)
   Nitrite [extracellular space] ⇌ Nitrite [periplasm]
   Genes: WP_012684608.1 or WP_015893540.1

71. Nitrate transport via diffusion (extracellular to periplasm)
   Nitrate [extracellular space] ⇌ Nitrate [periplasm]
   Genes: WP_012684608.1 or WP_015893540.1

72. Octanoate transport via diffusion (extracellular to periplasm)
   Octanoate (n-C8:0) [extracellular space] ⇌ Octanoate (n-C8:0) [periplasm]

73. Orotate transport via diffusion (extracellular to periplasm)
   Orotate [extracellular space] ⇌ Orotate [periplasm]

74. Phosphate transport via diffusion (extracellular to periplasm)
   Phosphate [extracellular space] ⇌ Phosphate [periplasm]
   Genes: WP_012684608.1 or WP_015893540.1

75. Propionate transport via diffusion
   Propionate (n-C3:0) [extracellular space] ⇌ Propionate (n-C3:0) [periplasm]
   Genes: WP_012684608.1 or WP_015893540.1

76. L-Prolinylglycine transport via diffusion (extracellular to periplasm)
   L-Prolinylglycine [extracellular space] ⇌ L-Prolinylglycine [periplasm]

77. Putrescine transport via diffusion (extracellular to periplasm)
   Putrescine [extracellular space] ⇌ Putrescine [periplasm]

78. Pyruvate transport via diffusion (extracellular to periplasm)
   Pyruvate [extracellular space] ⇌ Pyruvate [periplasm]
   Genes: WP_012684608.1 or WP_015893540.1

79. Ribose transport via diffusion (extracellular to periplasm)
   D-Ribose [extracellular space] ⇌ D-Ribose [periplasm]

80. Sulfite transport via diffusion (extracellular to periplasm)
   Sulfite [extracellular space] ⇌ Sulfite [periplasm]
   Genes: WP_012684608.1 or WP_015893540.1

81. Sulfate transport via diffusion (extracellular to periplasm)
   Sulfate [extracellular space] ⇌ Sulfate [periplasm]
   Genes: WP_012684608.1 or WP_015893540.1

82. Succinate transport via diffusion (extracellular to periplasm)
   Succinate [extracellular space] ⇌ Succinate [periplasm]

83. Taurine transport via diffusion (extracellular to periplasm)
   Taurine [extracellular space] ⇌ Taurine [periplasm]
   Genes: WP_012684608.1 or WP_015893540.1

84. Thiosulfate transport via diffusion (extracellular to periplasm)
   Thiosulfate [extracellular space] ⇌ Thiosulfate [periplasm]
   Genes: WP_012684608.1 or WP_015893540.1

85. L-valine transport via diffusion (extracellular to periplasm)
   L-Valine [extracellular space] ⇌ L-Valine [periplasm]
   Genes: WP_012684608.1 or WP_015893540.1

86. Zinc (Zn+2) transport via diffusion (extracellular to periplasm)
   Zinc [extracellular space] ⇌ Zinc [periplasm]
   Genes: WP_012684608.1 or WP_015893540.1

Genes: WP_012684608.1, WP_015893540.1